One subsystem of AGORA2 Escherichia coli KTE154, a genome-scale metabolic model of Escherichia coli KTE154, version 2.01: 36 reactions and 40 genes.

reaction | equation | compartment | EC | gene rule | PMID
2-Aryl-2-methylmalonate carboxy-lyase | 2-Aryl-2-methylmalonate + H+ <=> 2-Arylpropionate + CO2 | cytosol | - | WP_001283499.1 or A317_RS01905 | -
alcophosphamide:NAD+ oxidoreductase | Aldophosphamide + H+ + NADH <=> Alcophosphamide + NAD+ | cytosol | - | A317_RS15140 or A317_RS20955 or A317_RS19545 or A317_RS12225 or A317_RS10055 or WP_001058802.1 or A317_RS08480 | -
2-carboxybenzaldehyde dehydrogenase | H2O + NAD+ + o-Formylbenzoic acid <=> 2 H+ + NADH + Phthalate | cytosol | - | WP_000799956.1 or A317_RS07490 | -
Cyclohexylamine:oxygen oxidoreductase (deaminating) | Cyclohexylamine + H2O + O2 => Cyclohexanone + Hydrogen peroxide + Ammonium | cytosol | - | WP_001094491.1 or A317_RS02960 | -
(1-Hydroxycyclohexan-1-yl)acetyl-CoA cyclohexanone-lyase | (1-Hydroxycyclohexan-1-yl)acetyl-CoA <=> Acetyl-CoA + Cyclohexanone + H+ | cytosol | - | WP_001013494.1 or A317_RS15270 | -
cis-3-Chloro-2-propene-1-ol:NAD+ oxidoreductase | cis-3-Chloro-2-propene-1-ol + NAD+ <=> cis-3-Chloroallyl aldehyde + H+ + NADH | cytosol | - | A317_RS08480 or WP_001058802.1 or A317_RS15140 or A317_RS12225 or A317_RS19545 or A317_RS10055 or A317_RS20955 | -
Cephalosporin-C acetylhdrolase | Cephalosporin C + H2O <=> Acetate + Deacetylcephalosporin C + H+ | cytosol | - | WP_001298606.1 | -
Malonyl-CoA:3,4-dichloroaniline N-malonyltransferase | 3,4-Dichloroaniline + Malonyl-CoA <=> N-(3,4-Dichlorophenyl)-malonamate + CoA | cytosol | - | WP_000187919.1 or A317_RS20870 | -
Dichloromethane chloride-lyase (chloride-hydrolysing) | Dichloromethane + H2O <=> 2 Hydrochloric Acid + formaldehyde | cytosol | - | WP_000281668.1 or A317_RS05580 or A317_RS09665 | -
formaldehyde:NAD+ oxidoreductase (mycothiol-formylating) | formaldehyde + Mycothiol + NAD+ <=> H+ + NADH + S-Formylmycothiol | cytosol | - | A317_RS07490 or WP_000799956.1 | -
5,6-dihydro-5-fluorouracil amidohydrolase | 5,6-Dihydro-5-fluorouracil + H2O <=> alpha-Fluoro-beta-ureidopropionic acid + H+ | cytosol | - | A317_RS11620 | -
5-deoxy-5-fluorocytidine aminohydrolase | 5-Deoxy-5-fluorocytidine + H2O + H+ <=> 5-Deoxy-5-fluorouridine + Ammonium | cytosol | - | A317_RS16130 | -
N-Formimino-L-aspartate iminohydrolase | H2O + N-Formimino-L-aspartate <=> N-Formyl-L-aspartate + Ammonium | cytosol | - | A317_RS16065 | -
ATP:5-fluorodeoxyuridine 5-phosphotransferase | 5-Fluorodeoxyuridine + ATP <=> 5-Fluorodeoxyuridine monophosphate + ADP | cytosol | - | WP_001173673.1 | -
ATP:5-fluorouridine 5-phosphotransferase | 5-Fluorouridine + ATP <=> 5-Fluorouridine monophosphate + ADP | cytosol | - | WP_000808378.1 or A317_RS04155 | -
5-fluorouridine monophosphate:diphosphate phospho-alpha-D-ribosyl-transferase | 5-Fluorouracil + H+ + 5-Phospho-alpha-D-ribose 1-diphosphate <=> 5-Fluorouridine monophosphate + Diphosphate | cytosol | - | A317_RS01680 or WP_001618733.1 | -
ATP:guanidinoethyyl-methyl-phosphate phosphotransferase | ATP + Guanidinoethyl methyl phosphate <=> ADP + H+ + N-Phosphoguanidinoethyl methyl phosphate | cytosol | - | WP_000529576.1 or A317_RS02510 | -
4-Hydroxybenzoylformate carboxy-lyase | 4-Hydroxybenzoylformate + H+ <=> 4-Hydroxybenzaldehyde (iJN746) + CO2 | cytosol | - | A317_RS22850 | -
Trichloroethanol:NAD+ Oxidoreductase | Chloral Hydrate + H+ + NADH => Trichloroethanol + H2O + NAD+ | cytosol | 1.1.1.1 | A317_RS15140 or A317_RS20955 or A317_RS12225 or A317_RS19545 or A317_RS10055 or A317_RS08480 or WP_001058802.1 | -
4-Hydroxymethylsalicylaldehyde: NAD+ Oxidoreductase | 2-Hydroxy-4-hydroxymethyl-benzaldehyde + H2O + NAD+ <=> 4-Hydroxymethylsalicylate + 2 H+ + NADH | cytosol | - | A317_RS07490 or WP_000799956.1 | -
1-Hydroxy-2-naphthaldehyde: NAD+ Oxidoreductase | 1-Hydroxy-2-naphthaldehyde + H2O + NAD+ <=> 1-Hydroxy-2-naphthoate + 2 H+ + NADH | cytosol | - | A317_RS07490 or WP_000799956.1 | -
2-hydroxy-6-oxocyclohexane-1-carbonyl-CoA hydrolase (decyclizing) | 6-Oxo-2-hydroxycyclohexane-1-carboxyl-CoA + H2O <=> 3-Hydroxypimelyl-CoA + H+ | cytosol | - | WP_000425460.1 or A317_RS15285 or A317_RS00860 | -
4-hydroxy-5-phenyltetrahydro-1,3-oxazin-2-one:NAD+ oxidoreductase | 4-Hydroxy-5-phenyltetrahydro-1,3-oxazin-2-one + NAD+ <=> 5-Phenyl-1,3-oxazinane-2,4-dione + H+ + NADH | cytosol | - | A317_RS08480 or WP_001058802.1 or A317_RS19545 or A317_RS12225 or A317_RS10055 or A317_RS20955 or A317_RS15140 | -
3-Isopropylbut-3-enoyl-CoA thioesterase | 3-Isopropylbut-3-enoyl-CoA + H2O <=> 3-Isopropylbut-3-enoic acid + CoA + 2 H+ | cytosol | - | A317_RS15285 or WP_000425460.1 or A317_RS00860 | -
2-Ketocyclohexane-1-carboxyl-CoA Hydrolase | 2-Oxocyclohexane-1-carbonyl-CoA + H2O <=> 2 H+ + Pimeloyl-CoA | cytosol | - | A317_RS00860 or WP_000425460.1 or A317_RS15285 | -
ATP:5-methyldeoxycytidine-5-phosphate phosphotransferase | ATP + Deoxy-5-methylcytidylate <=> 5-Methyldeoxycytidine diphosphate + ADP | cytosol | - | WP_000224573.1 | -
3-Methylsalicylaldehyde: NAD+ Oxidoreductase | H2O + 2-Hydroxy-3-methylbenzaldehyde + NAD+ <=> 3-Methylsalicylate + 2 H+ + NADH | cytosol | - | WP_000799956.1 or A317_RS07490 | -
1-Naphthaldehyde: NAD+ Oxidoreductase | 1-Naphthaldehyde + H2O + NAD+ <=> alpha-Naphthoic acid + 2 H+ + NADH | cytosol | - | WP_000799956.1 or A317_RS07490 | -
2-Naphthaldehyde: NAD+ Oxidoreductase | 2-Naphthaldehyde + H2O + NAD+ <=> beta-Naphthoic acid + 2 H+ + NADH | cytosol | - | A317_RS07490 or WP_000799956.1 | -
Penicillin hydrolase | H2O + Penicillin <=> H+ + Penicilloic acid | cytosol | - | A317_RS11620 | -
Pentanamide amidohydrolase | H2O + Pentanamide <=> Valeric Acid + Ammonium | cytosol | - | WP_000912724.1 | -
Penicillin G Hydrolase | H2O + Penicillin G => Benzylpenicilloic acid + H+ | cytosol | - | A317_RS11620 | -
2-phenyl-1,3-propanediol monocarbamate:NAD+ oxidoreductase | 2-Phenyl-1,3-propanediol monocarbamate + NAD+ <=> 3-Carbamoyl-2-phenylpropionaldehyde + H+ + NADH | cytosol | - | A317_RS15140 or A317_RS20955 or A317_RS12225 or A317_RS19545 or A317_RS10055 or WP_001058802.1 or A317_RS08480 | -
trans-3-Chloro-2-propene-1-ol:NAD+ oxidoreductase | NAD+ + trans-3-Chloro-2-propene-1-ol <=> H+ + NADH + trans-3-Chloroallyl aldehyde | cytosol | - | WP_001058802.1 or A317_RS08480 or A317_RS19545 or A317_RS10055 or A317_RS12225 or A317_RS20955 or A317_RS15140 | -
6-thioinosine 5-monophosphate:NAD+ oxidoreductase | 6-Thioinosine 5-monophosphate + H2O + NAD+ <=> 6-Thioxanthine 5-monophosphate + H+ + NADH | cytosol | - | WP_001299507.1 | -
ATP:viomycin O-phosphotransferase | ATP + Viomycin <=> ADP + H+ + O-Phosphoviomycin | cytosol | - | WP_000002907.1 or A317_RS10875 | -

Subsystem: Xenobiotics metabolism